One subsystem of ProkkaHalomonasModel (EnuhBlaise/Halomonas-elongata-Genome-Scale-Model), a genome-scale metabolic model of an organism or community that the file does not name: 123 reactions and 127 genes.
The model file names no subsystems; reactions are grouped by the subsystem or pathway that their identifiers have in BiGG, VMH, KEGG or MetaCyc, so a group may be only a fragment of its pathway.

- H+ [extracellular space] + 2 Hydroxymethyl phenol [extracellular space] <-> H+ [cytosol] + 2 Hydroxymethyl phenol [cytosol]. 2  hydroxymethyl phenol transport inout via proton symport, no gene assigned.
- 5-Methylthio-D-ribose [extracellular space] + H+ [extracellular space] <-> 5-Methylthio-D-ribose [cytosol] + H+ [cytosol]. 5 Methylthio D ribose transport inout via proton symport, no gene assigned.
- L Arabinitol [extracellular space] <-> L Arabinitol [cytosol]. L arabinitol transport via passive diffusion, no gene assigned.
- Phosphoenolpyruvate [cytosol] + N-Acetyl-D-glucosamine [extracellular space] -> N-Acetyl-D-glucosamine 6-phosphate [cytosol] + Pyruvate [cytosol]. N-Acetyl-D-glucosamine transport via PEP:Pyr PTS, encoded by JKPJFFLP_00775 and JKPJFFLP_01106.
- Adenosine [extracellular space] + H+ [extracellular space] -> Adenosine [cytosol] + H+ [cytosol]. Adenosine transport in via proton symport, encoded by JKPJFFLP_01681.
- ATP [cytosol] + H2O [cytosol] + L-Alanine [extracellular space] -> ADP [cytosol] + L-Alanine [cytosol] + H+ [cytosol] + Phosphate [cytosol]. L-alanine transport via ABC system, encoded by (JKPJFFLP_02621 and JKPJFFLP_02797 and JKPJFFLP_02798 and JKPJFFLP_03558) or (JKPJFFLP_02623 and JKPJFFLP_03557 and JKPJFFLP_03558 and JKPJFFLP_04430).
- ATP [cytosol] + H2O [cytosol] + L-Arabinose [extracellular space] -> ADP [cytosol] + L-Arabinose [cytosol] + H+ [cytosol] + Phosphate [cytosol]. L-arabinose transport via ABC system (EC 3.6.3.17), encoded by JKPJFFLP_03808 or JKPJFFLP_04404.
- L-Arabinose [extracellular space] + H+ [extracellular space] <-> L-Arabinose [cytosol] + H+ [cytosol]. L-arabinose transport via proton symport, encoded by JKPJFFLP_03631.
- Phosphoenolpyruvate [cytosol] + Arbutin [extracellular space] -> Arbutin 6-phosphate [cytosol] + Pyruvate [cytosol]. Arbutin transport via PEPPyr PTS, encoded by JKPJFFLP_00775 and JKPJFFLP_01106.
- ATP [cytosol] + H2O [cytosol] + L-Aspartate [extracellular space] -> ADP [cytosol] + L-Aspartate [cytosol] + H+ [cytosol] + Phosphate [cytosol]. L-aspartate transport via ABC system (EC 3.6.3.21), encoded by JKPJFFLP_03322.
- Beta-Alanine [extracellular space] + H+ [extracellular space] -> Beta-Alanine [cytosol] + H+ [cytosol]. Beta Alanine transport in via proton symport, encoded by JKPJFFLP_01667.
- ATP [cytosol] + H2O [cytosol] + Butanesulfonate [extracellular space] -> ADP [cytosol] + H+ [cytosol] + Phosphate [cytosol] + Butanesulfonate [cytosol]. Butanesulfonate transport via ABC system, encoded by JKPJFFLP_01672 and JKPJFFLP_04427.
- ATP [cytosol] + Calcium [cytosol] + H2O [cytosol] -> ADP [cytosol] + H+ [cytosol] + Phosphate [cytosol] + Calcium [extracellular space]. Calcium efflux  via ABC system (EC 3.6.3, 3.6.3.8), encoded by JKPJFFLP_01373.
- Calcium [cytosol] + H+ [extracellular space] <-> H+ [cytosol] + Calcium [extracellular space]. Calcium transport inout via proton antiporter, encoded by JKPJFFLP_00393.
- Cadmium [cytosol] + H+ [extracellular space] + Potassium [extracellular space] -> H+ [cytosol] + Potassium [cytosol] + Cadmium [extracellular space]. Cadminum transport out via antiport, encoded by JKPJFFLP_03248.
- ATP [cytosol] + H2O [cytosol] + Choline [extracellular space] -> ADP [cytosol] + Choline [cytosol] + H+ [cytosol] + Phosphate [cytosol]. Choline transport via ABC system, encoded by JKPJFFLP_03322 or JKPJFFLP_05104 or (JKPJFFLP_03845 and JKPJFFLP_03847) or (JKPJFFLP_03845 and JKPJFFLP_03846 and JKPJFFLP_03847).
- ATP [cytosol] + H2O [cytosol] + Choline sulfate [extracellular space] -> ADP [cytosol] + H+ [cytosol] + Phosphate [cytosol] + Choline sulfate [cytosol]. Choline sulfate transport in via ABC system, encoded by JKPJFFLP_03845 and JKPJFFLP_03846 and JKPJFFLP_03847.
- ATP [cytosol] + H2O [cytosol] + L-Carnitine [extracellular space] -> ADP [cytosol] + L-Carnitine [cytosol] + H+ [cytosol] + Phosphate [cytosol]. L-carnitine transport via ABC system, encoded by JKPJFFLP_03322 or JKPJFFLP_05104 or (JKPJFFLP_03845 and JKPJFFLP_03847) or (JKPJFFLP_03845 and JKPJFFLP_03846 and JKPJFFLP_03847).
- H+ [extracellular space] + Chromate [cytosol] -> H+ [cytosol] + Chromate [extracellular space]. Chromate transport out via proton antiport, encoded by JKPJFFLP_03533 or JKPJFFLP_03534.
- Cytosine [extracellular space] + H+ [extracellular space] -> Cytosine [cytosol] + H+ [cytosol]. Cytosine transport in via proton symport, encoded by JKPJFFLP_01681 or JKPJFFLP_05334.
- ATP [cytosol] + H2O [cytosol] + Crotonobetaine [extracellular space] -> ADP [cytosol] + Crotonobetaine [cytosol] + H+ [cytosol] + Phosphate [cytosol]. Crotonobetaine transport in via ABC system, encoded by JKPJFFLP_03845 and JKPJFFLP_03846 and JKPJFFLP_03847.
- ATP [cytosol] + Cu2+ [cytosol] + H2O [cytosol] -> ADP [cytosol] + H+ [cytosol] + Phosphate [cytosol] + Cu2+ [extracellular space]. Copper export via ATPase (EC 3.6.3.4), encoded by JKPJFFLP_03688 or JKPJFFLP_04186.
- H+ [extracellular space] + Diacetyl [cytosol] -> H+ [cytosol] + Diacetyl [extracellular space]. Diacetyl transport out via proton antiport, no gene assigned.
- D-Alanine [extracellular space] + H+ [extracellular space] <-> D-Alanine [cytosol] + H+ [cytosol]. D-alanine transport via proton symport, encoded by JKPJFFLP_01667.
- ATP [cytosol] + H2O [cytosol] + Cys-Gly [extracellular space] -> ADP [cytosol] + Cys-Gly [cytosol] + H+ [cytosol] + Phosphate [cytosol]. Dipeptide transport via ABC system  cgly, encoded by JKPJFFLP_02420 and JKPJFFLP_03916.
- H+ [extracellular space] + D-Serine [extracellular space] <-> H+ [cytosol] + D-Serine [cytosol]. D-serine transport via proton symport, encoded by JKPJFFLP_01667.
- ATP [cytosol] + H2O [cytosol] + Ethanesulfonate [extracellular space] -> ADP [cytosol] + H+ [cytosol] + Phosphate [cytosol] + Ethanesulfonate [cytosol]. Ethanesulfonate transport via ABC system, encoded by JKPJFFLP_01672 and JKPJFFLP_04427.
- ATP [cytosol] + H2O [cytosol] + Fe2+ [extracellular space] -> ADP [cytosol] + Fe2+ [cytosol] + H+ [cytosol] + Phosphate [cytosol]. Iron (II) transport via ABC system, encoded by JKPJFFLP_00469 or JKPJFFLP_03183 or (JKPJFFLP_00821 and JKPJFFLP_00822 and JKPJFFLP_00823).
- ATP [cytosol] + H2O [cytosol] + Fe3+ [extracellular space] -> ADP [cytosol] + Fe3+ [cytosol] + H+ [cytosol] + Phosphate [cytosol]. Iron (III) transport via ABC system (EC 3.6.3.30), encoded by JKPJFFLP_01895 or JKPJFFLP_01896 or JKPJFFLP_03635 or (JKPJFFLP_01895 and JKPJFFLP_01896).
- Fe3+ [extracellular space] -> Fe3+ [cytosol]. Ferric iron uptake, plasma membrane, encoded by JKPJFFLP_04180 or JKPJFFLP_04646.
- Phosphoenolpyruvate [cytosol] + D-Fructose [extracellular space] -> D-Fructose 1-phosphate [cytosol] + Pyruvate [cytosol]. D-fructose transport via PEP:Pyr PTS, encoded by JKPJFFLP_00775 and JKPJFFLP_01106.
- Fumarate [extracellular space] + H+ [extracellular space] <-> Fumarate [cytosol] + H+ [cytosol]. Fumarate reversible transport via symport, encoded by JKPJFFLP_02111.
- ATP [cytosol] + H2O [cytosol] + D-Galactose [extracellular space] -> ADP [cytosol] + D-Galactose [cytosol] + H+ [cytosol] + Phosphate [cytosol]. D-galactose transport via ABC system (EC 3.6.3.17), encoded by JKPJFFLP_03808.
- D-Galactonate [extracellular space] + H+ [extracellular space] <-> D-Galactonate [cytosol] + H+ [cytosol]. D-galactonate transport via proton symport, reversible, encoded by JKPJFFLP_02808 or JKPJFFLP_03908.
- H+ [extracellular space] + D Galactarate [extracellular space] -> H+ [cytosol] + D Galactarate [cytosol]. Galactarate transport in via proton symport, encoded by JKPJFFLP_02808.
- D-Galactose [extracellular space] + H+ [extracellular space] -> D-Galactose [cytosol] + H+ [cytosol]. D galactose transport in via proton symport, encoded by JKPJFFLP_00359 or JKPJFFLP_03631.
- Phosphoenolpyruvate [cytosol] + Galactitol [extracellular space] -> Galactitol 1-phosphate [cytosol] + Pyruvate [cytosol]. Galactitol transport via PEP:Pyr PTS, encoded by JKPJFFLP_00775 and JKPJFFLP_01106.
- D-Galacturonate [extracellular space] + H+ [extracellular space] <-> D-Galacturonate [cytosol] + H+ [cytosol]. D-galacturonate transport via proton symport, reversible, encoded by JKPJFFLP_02486 or JKPJFFLP_03630.
- Phosphoenolpyruvate [cytosol] + D-Glucosamine [extracellular space] -> D-Glucosamine 6-phosphate [cytosol] + Pyruvate [cytosol]. D-glucosamine transport via PEP:Pyr PTS, encoded by JKPJFFLP_00775 and JKPJFFLP_01106.
- ATP [cytosol] + H2O [cytosol] + Gamma-butyrobetaine [extracellular space] -> ADP [cytosol] + Gamma-butyrobetaine [cytosol] + H+ [cytosol] + Phosphate [cytosol]. Gamma butyrobetaine transport in via ABC system, encoded by JKPJFFLP_03845 and JKPJFFLP_03846 and JKPJFFLP_03847.
- ATP [cytosol] + H2O [cytosol] + D-Glucose [extracellular space] -> ADP [cytosol] + D-Glucose [cytosol] + H+ [cytosol] + Phosphate [cytosol]. D-glucose transport via ABC system (EC 3.6.3.17), encoded by JKPJFFLP_03511 and JKPJFFLP_05148.
- H+ [extracellular space] + D Gluconate [extracellular space] -> H+ [cytosol] + D Gluconate [cytosol]. D gluconate transport via proton symport, no gene assigned.
- Phosphoenolpyruvate [cytosol] + D-Glucose [extracellular space] -> D-Glucose 6-phosphate [cytosol] + Pyruvate [cytosol]. D-glucose transport via PEP:Pyr PTS, encoded by JKPJFFLP_00775 and JKPJFFLP_01106.
- D-Glucuronate [extracellular space] + H+ [extracellular space] <-> D-Glucuronate [cytosol] + H+ [cytosol]. D-glucuronate transport via proton symport, reversible, encoded by JKPJFFLP_02486 or JKPJFFLP_03630 or JKPJFFLP_03966.
- ATP [cytosol] + H2O [cytosol] + L-Glutamine [extracellular space] -> ADP [cytosol] + L-Glutamine [cytosol] + H+ [cytosol] + Phosphate [cytosol]. L-glutamine transport via ABC system (EC 3.6.3.21), encoded by JKPJFFLP_02275 or JKPJFFLP_02690.
- ATP [cytosol] + H2O [cytosol] + L-Glutamate [extracellular space] -> ADP [cytosol] + L-Glutamate [cytosol] + H+ [cytosol] + Phosphate [cytosol]. L-glutamate transport via ABC system (EC 3.6.3.21), encoded by JKPJFFLP_03322 or (JKPJFFLP_02275 and JKPJFFLP_02276).
- ATP [cytosol] + H2O [cytosol] + Glycine [periplasm] -> ADP [cytosol] + Glycine [cytosol] + H+ [cytosol] + Phosphate [cytosol]. Glycine transport via ABC system, encoded by JKPJFFLP_02275 or (JKPJFFLP_00761 and JKPJFFLP_02798 and JKPJFFLP_04432).
- ATP [cytosol] + H2O [cytosol] + Glycine betaine [extracellular space] -> ADP [cytosol] + Glycine betaine [cytosol] + H+ [cytosol] + Phosphate [cytosol]. Glycine betaine transport via ABC system, encoded by JKPJFFLP_03322 or JKPJFFLP_05104 or (JKPJFFLP_00850 and JKPJFFLP_00851) or (JKPJFFLP_03845 and JKPJFFLP_03847) or (JKPJFFLP_00850 and JKPJFFLP_00851 and JKPJFFLP_00852) or (JKPJFFLP_03845 and JKPJFFLP_03846 and JKPJFFLP_03847).
- ATP [cytosol] + H2O [cytosol] + Glycerol 3-phosphate [extracellular space] -> ADP [cytosol] + Glycerol 3-phosphate [cytosol] + H+ [cytosol] + Phosphate [cytosol]. Sn-Glycerol 3-phosphate transport via ABC system (EC 3.6.3.20), encoded by (JKPJFFLP_00763 and JKPJFFLP_05148) or (JKPJFFLP_03510 and JKPJFFLP_03511) or (JKPJFFLP_03814 and JKPJFFLP_03815) or (JKPJFFLP_03814 and JKPJFFLP_03816).
- Phosphate [cytosol] + Glycerol 3-phosphate [extracellular space] -> Glycerol 3-phosphate [cytosol] + Phosphate [extracellular space]. Glycerol-3-phosphate : phosphate antiporter, encoded by JKPJFFLP_03843.
- Glycerol [extracellular space] -> Glycerol [cytosol]. Glycerol transport via uniport (facilitated diffusion), encoded by JKPJFFLP_04693.
- ATP [cytosol] + H2O [cytosol] + Bicarbonate [extracellular space] -> ADP [cytosol] + H+ [cytosol] + Bicarbonate [cytosol] + Phosphate [cytosol]. Bicarbonate transport via ABC, encoded by JKPJFFLP_03209.
- H+ [periplasm] + Hexadecanoate (n-C16:0) [periplasm] -> H+ [cytosol] + Hexadecanoate (n-C16:0) [cytosol]. Hexadecanoate transport via proton symport, encoded by JKPJFFLP_01928.
- ATP [cytosol] + H2O [cytosol] + Hexanesulfonate [extracellular space] -> ADP [cytosol] + H+ [cytosol] + Phosphate [cytosol] + Hexanesulfonate [cytosol]. Hexanesulfonate transport via ABC system, encoded by JKPJFFLP_01672 and JKPJFFLP_04427.
- H+ [extracellular space] + L-Histidine [extracellular space] <-> H+ [cytosol] + L-Histidine [cytosol]. L histidine reversible transport via proton symport, encoded by JKPJFFLP_01667.
- H+ [extracellular space] + Hydroquinone [extracellular space] <-> H+ [cytosol] + Hydroquinone [cytosol]. Hydroquinone transport inout via proton symport, no gene assigned.
- ATP [cytosol] + H2O [cytosol] + L-Isoleucine [extracellular space] -> ADP [cytosol] + H+ [cytosol] + L-Isoleucine [cytosol] + Phosphate [cytosol]. L-isoleucine transport via ABC system, encoded by (JKPJFFLP_02621 and JKPJFFLP_02797 and JKPJFFLP_02798 and JKPJFFLP_03558) or (JKPJFFLP_02623 and JKPJFFLP_03557 and JKPJFFLP_03558 and JKPJFFLP_04430).
- H+ [extracellular space] + Inosine [extracellular space] -> H+ [cytosol] + Inosine [cytosol]. Inosine transport in via proton symport, encoded by JKPJFFLP_01681.
- ATP [cytosol] + H2O [cytosol] + Myo-Inositol [extracellular space] -> ADP [cytosol] + H+ [cytosol] + Myo-Inositol [cytosol] + Phosphate [cytosol]. Inositol transport in via ABC transport, encoded by JKPJFFLP_03511 and JKPJFFLP_03785 and JKPJFFLP_04403 and JKPJFFLP_05198.
- H+ [extracellular space] + Myo-Inositol [extracellular space] <-> H+ [cytosol] + Myo-Inositol [cytosol]. Inositol transport in via proton symport, no gene assigned.
- ATP [cytosol] + H2O [cytosol] + Isethionate [extracellular space] -> ADP [cytosol] + H+ [cytosol] + Phosphate [cytosol] + Isethionate [cytosol]. Isethionate transport via ABC system, encoded by JKPJFFLP_01672 and JKPJFFLP_04427.
- ATP [cytosol] + H2O [cytosol] + Potassium [extracellular space] -> ADP [cytosol] + H+ [cytosol] + Potassium [cytosol] + Phosphate [cytosol]. Potassium ABC transporter (EC 3.6.3.12), encoded by JKPJFFLP_05630 or (JKPJFFLP_05630 and JKPJFFLP_05890).
- Potassium [extracellular space] -> Potassium [cytosol]. Potassium transport via uniport (facilitated diffusion), encoded by JKPJFFLP_00843.
- ATP [cytosol] + H2O [cytosol] + Lactose [extracellular space] -> ADP [cytosol] + H+ [cytosol] + Lactose [cytosol] + Phosphate [cytosol]. Lactose transport via ABC system (import), encoded by JKPJFFLP_03785 or (JKPJFFLP_03814 and JKPJFFLP_04404).
- ATP [cytosol] + H2O [cytosol] + L-Cysteate [extracellular space] -> ADP [cytosol] + H+ [cytosol] + Phosphate [cytosol] + L-Cysteate [cytosol]. Cysteate transport via ABC system, encoded by JKPJFFLP_01672 and JKPJFFLP_04427.
- ATP [cytosol] + H2O [cytosol] + L-Leucine [extracellular space] -> ADP [cytosol] + H+ [cytosol] + L-Leucine [cytosol] + Phosphate [cytosol]. L-leucine transport via ABC system, encoded by (JKPJFFLP_02621 and JKPJFFLP_02797 and JKPJFFLP_02798 and JKPJFFLP_03558) or (JKPJFFLP_02623 and JKPJFFLP_03557 and JKPJFFLP_03558 and JKPJFFLP_04430).
- L-Lysine [cytosol] + H+ [extracellular space] -> H+ [cytosol] + L-Lysine [extracellular space]. L lysine transport out via proton antiport reversible, encoded by JKPJFFLP_01615.
- H+ [extracellular space] + D-Malate [extracellular space] -> H+ [cytosol] + D-Malate [cytosol]. D malate transport in via proton symport, no gene assigned.
- L-Lactate [cytosol] + Sodium [cytosol] + 2 H+ [extracellular space] + L-Malate [extracellular space] -> 2 H+ [cytosol] + L-Malate [cytosol] + L-Lactate [extracellular space] + Sodium [extracellular space]. Malate HNa lactate antiporter, encoded by JKPJFFLP_04357.
- H+ [extracellular space] + L-Malate [extracellular space] <-> H+ [cytosol] + L-Malate [cytosol]. L malate reversible transport via proton symport, encoded by JKPJFFLP_02111.
- ATP [cytosol] + H2O [cytosol] + Maltose [extracellular space] -> ADP [cytosol] + H+ [cytosol] + Maltose [cytosol] + Phosphate [cytosol]. Maltose transport via ABC system (EC 3.6.3.19), encoded by JKPJFFLP_03511 or JKPJFFLP_03785 or (JKPJFFLP_00763 and JKPJFFLP_05148) or (JKPJFFLP_03511 and JKPJFFLP_05148) or (JKPJFFLP_03785 and JKPJFFLP_05199).
- ATP [cytosol] + H2O [cytosol] + Maltoheptaose [extracellular space] -> ADP [cytosol] + H+ [cytosol] + Maltoheptaose [cytosol] + Phosphate [cytosol]. MALTHPabc, encoded by JKPJFFLP_03511 and JKPJFFLP_05148.
- ATP [cytosol] + H2O [cytosol] + Maltohexaose [extracellular space] -> ADP [cytosol] + H+ [cytosol] + Maltohexaose [cytosol] + Phosphate [cytosol]. Maltohexaose transport via ABC system, encoded by JKPJFFLP_03511.
- ATP [cytosol] + H2O [cytosol] + Maltotriose [extracellular space] -> ADP [cytosol] + H+ [cytosol] + Maltotriose [cytosol] + Phosphate [cytosol]. Maltotriose transport via ABC system (EC 3.6.3), encoded by JKPJFFLP_03511 or JKPJFFLP_03785.
- Phosphoenolpyruvate [cytosol] + D-Mannose [extracellular space] -> D-Mannose 6-phosphate [cytosol] + Pyruvate [cytosol]. D-mannose transport via PEP:Pyr PTS, encoded by JKPJFFLP_00775 and JKPJFFLP_01106.
- ATP [cytosol] + H2O [cytosol] + L-Methionine [extracellular space] -> ADP [cytosol] + H+ [cytosol] + L-Methionine [cytosol] + Phosphate [cytosol]. L-methionine transport via ABC system, encoded by JKPJFFLP_03322 or (JKPJFFLP_04389 and JKPJFFLP_04391) or (JKPJFFLP_04388 and JKPJFFLP_04389 and JKPJFFLP_04391).
- ATP [cytosol] + H2O [cytosol] + L Methionine S oxide [extracellular space] -> ADP [cytosol] + H+ [cytosol] + Phosphate [cytosol] + L Methionine S oxide [cytosol]. L methionine S oxide transport via ABC system, encoded by JKPJFFLP_03322 or (JKPJFFLP_04388 and JKPJFFLP_04389 and JKPJFFLP_04391).
- ATP [cytosol] + H2O [cytosol] + L methionine R oxide [extracellular space] -> ADP [cytosol] + H+ [cytosol] + Phosphate [cytosol] + L methionine R oxide [cytosol]. L methionine R oxide transport via ABC system, encoded by JKPJFFLP_03322 or (JKPJFFLP_04388 and JKPJFFLP_04389 and JKPJFFLP_04391).
- Magnesium [extracellular space] -> Magnesium [cytosol]. Magnesium transport in/out via permease (no H+), encoded by JKPJFFLP_01309 or JKPJFFLP_01909.
- ATP [cytosol] + H2O [cytosol] + Mn2+ [extracellular space] -> ADP [cytosol] + H+ [cytosol] + Mn2+ [cytosol] + Phosphate [cytosol]. Manganese transport via ABC system (EC 3.6.3.35), encoded by JKPJFFLP_03648.
- H+ [extracellular space] + Mn2+ [extracellular space] -> H+ [cytosol] + Mn2+ [cytosol]. Manganese transport in via proton symport, encoded by JKPJFFLP_01306 or JKPJFFLP_02428.
- ATP [cytosol] + H2O [cytosol] + Molybdate [extracellular space] -> ADP [cytosol] + H+ [cytosol] + Molybdate [cytosol] + Phosphate [cytosol]. Molybdate transport via ABC system (EC 3.6.3.29), encoded by JKPJFFLP_02918 or JKPJFFLP_02921 or (JKPJFFLP_02918 and JKPJFFLP_02921).
- ATP [cytosol] + H2O [cytosol] + Methanesulfonate [extracellular space] -> ADP [cytosol] + H+ [cytosol] + Methanesulfonate [cytosol] + Phosphate [cytosol]. Methanesulfonate transport via ABC system, encoded by JKPJFFLP_01672 and JKPJFFLP_04427.
- 3 H+ [cytosol] + H2O [cytosol] + NADPH [cytosol] + CO2 [periplasm] + Plastoquinone [periplasm] -> Bicarbonate [cytosol] + NADP+ [cytosol] + 3 H+ [periplasm] + Plastoquinol [periplasm]. Active co2 transporter facilitator (periplasm), encoded by JKPJFFLP_04292 and JKPJFFLP_04294 and JKPJFFLP_04297 and JKPJFFLP_04298.
- H+ [periplasm] + Ammonium [periplasm] -> H+ [cytosol] + Ammonium [cytosol]. Ammonia ireversible transport (periplasm), encoded by JKPJFFLP_01946.
- ATP [cytosol] + H2O [cytosol] + Nickel [extracellular space] -> ADP [cytosol] + H+ [cytosol] + Nickel [cytosol] + Phosphate [cytosol]. Nickel transport via ABC system (EC 3.6.3.24), encoded by JKPJFFLP_02478 or JKPJFFLP_03457 or (JKPJFFLP_03223 and JKPJFFLP_04389).
- H+ [extracellular space] + Nitrate [extracellular space] -> H+ [cytosol] + Nitrate [cytosol]. Nitrate transport in via proton symport, encoded by JKPJFFLP_00007.
- H+ [periplasm] + Undecaprenyl diphosphate galactose-rhamnose-mannose-abequose-acetyl [cytosol] -> H+ [cytosol] + Undecaprenyl diphosphate galactose-rhamnose-mannose-abequose-acetyl [periplasm]. O-antigen unit (O5) translocase, no gene assigned.
- Undecaprenyl diphosphate galactose-rhamnose-mannose-abequose-acetyl [periplasm] -> Undecaprenyl diphosphate galactose-rhamnose-mannose-abequose-acetyl [extracellular space]. O-antigen unit (O5) translocase, no gene assigned.
- H+ [extracellular space] + Phenylacetic acid [extracellular space] <-> H+ [cytosol] + Phenylacetic acid [cytosol]. PACt2r, no gene assigned.
- H+ [extracellular space] + L-Phenylalanine [extracellular space] <-> H+ [cytosol] + L-Phenylalanine [cytosol]. L phenylalanine reversible transport via proton symport, encoded by JKPJFFLP_01667.
- ATP [cytosol] + H2O [cytosol] + Phosphate [extracellular space] -> ADP [cytosol] + H+ [cytosol] + 2 Phosphate [cytosol]. Phosphate transport via ABC system (EC 3.6.3.27), encoded by JKPJFFLP_00323 or JKPJFFLP_00335 or JKPJFFLP_03322.
- 3 Sodium [extracellular space] + Phosphate [extracellular space] -> 3 Sodium [cytosol] + Phosphate [cytosol]. Phosphate transport in/out via three Na+ symporter, encoded by JKPJFFLP_00216.
- ATP [cytosol] + H2O [cytosol] + L-Proline [extracellular space] -> ADP [cytosol] + H+ [cytosol] + Phosphate [cytosol] + L-Proline [cytosol]. L-proline transport via ABC system, encoded by JKPJFFLP_03322 or JKPJFFLP_05104 or (JKPJFFLP_00850 and JKPJFFLP_00851) or (JKPJFFLP_03845 and JKPJFFLP_03847) or (JKPJFFLP_00850 and JKPJFFLP_00851 and JKPJFFLP_00852).
- H+ [extracellular space] + O-Phospho-L-serine [extracellular space] <-> H+ [cytosol] + O-Phospho-L-serine [cytosol]. O Phospho L serine transport in via proton symport, no gene assigned.
- ATP [cytosol] + H2O [cytosol] + Putrescine [extracellular space] -> ADP [cytosol] + H+ [cytosol] + Phosphate [cytosol] + Putrescine [cytosol]. Putrescine transport via ABC system (EC 3.6.3.31), encoded by JKPJFFLP_00823 or JKPJFFLP_02918.
- Phosphoenolpyruvate [cytosol] + Salicin [extracellular space] -> Pyruvate [cytosol] + Salicin 6-phosphate [cytosol]. Salicin transport via PEP:Pyr PTS, encoded by JKPJFFLP_00775 and JKPJFFLP_01106.
- ATP [cytosol] + H2O [cytosol] + L-Serine [periplasm] -> ADP [cytosol] + H+ [cytosol] + Phosphate [cytosol] + L-Serine [cytosol]. L-serine transport via ABC system (periplasm), encoded by JKPJFFLP_00761 and JKPJFFLP_02798 and JKPJFFLP_04432.
- H+ [extracellular space] + L-Serine [extracellular space] <-> H+ [cytosol] + L-Serine [cytosol]. L serine reversible transport via proton symport, encoded by JKPJFFLP_01667.
- ATP [cytosol] + H2O [cytosol] + Spermidine [extracellular space] -> ADP [cytosol] + H+ [cytosol] + Phosphate [cytosol] + Spermidine [cytosol]. Spermidine transport via ABC system (EC 3.6.3.31), encoded by JKPJFFLP_00288 or JKPJFFLP_00823.
- Sulfur [extracellular space] <-> Sulfur [cytosol]. Sulfur diffusion, spontaneous (no gene).
- Phosphoenolpyruvate [cytosol] + Sucrose [extracellular space] -> Pyruvate [cytosol] + Sucrose 6-phosphate [cytosol]. Sucrose transport via PEP:Pyr PTS, encoded by JKPJFFLP_00775 and JKPJFFLP_01106.
- ATP [cytosol] + H2O [cytosol] + Sulfoacetate [extracellular space] -> ADP [cytosol] + H+ [cytosol] + Phosphate [cytosol] + Sulfoacetate [cytosol]. Sulfoacetate transport via ABC system, encoded by JKPJFFLP_01672 and JKPJFFLP_04427.
- Succinate [cytosol] + L-tartrate [extracellular space] <-> L-tartrate [cytosol] + Succinate [extracellular space]. Tartrate/succinate antiporter, no gene assigned.
- ATP [cytosol] + H2O [cytosol] + Taurine [extracellular space] -> ADP [cytosol] + H+ [cytosol] + Phosphate [cytosol] + Taurine [cytosol]. Taurine transport via ABC system (EC 3.6.3.36), encoded by JKPJFFLP_01673 or (JKPJFFLP_01672 and JKPJFFLP_04427) or (JKPJFFLP_04425 and JKPJFFLP_04427).
- H+ [extracellular space] + L-Threonine [extracellular space] <-> H+ [cytosol] + L-Threonine [cytosol]. L threonine reversible transport via proton symport, encoded by JKPJFFLP_04400.
- ATP [cytosol] + H2O [cytosol] + Trehalose [extracellular space] -> ADP [cytosol] + H+ [cytosol] + Phosphate [cytosol] + Trehalose [cytosol]. Trehalose  transport via ABC system, encoded by JKPJFFLP_03785 or (JKPJFFLP_03511 and JKPJFFLP_05148).
- H+ [extracellular space] + L-Tryptophan [extracellular space] <-> H+ [cytosol] + L-Tryptophan [cytosol]. L tryptophan reversible transport via proton symport, encoded by JKPJFFLP_01667.
- H+ [extracellular space] + L-Tyrosine [extracellular space] <-> H+ [cytosol] + L-Tyrosine [cytosol]. L tyrosine reversible transport via proton symport, encoded by JKPJFFLP_01667.
- H+ [extracellular space] + Uracil [extracellular space] -> H+ [cytosol] + Uracil [cytosol]. Uracil transport in via proton symport, encoded by JKPJFFLP_00995.
- H+ [extracellular space] + Urate [extracellular space] <-> H+ [cytosol] + Urate [cytosol]. Urate permease, encoded by JKPJFFLP_00866 or JKPJFFLP_04355.
- ATP [cytosol] + H2O [cytosol] + L-Valine [extracellular space] -> ADP [cytosol] + H+ [cytosol] + Phosphate [cytosol] + L-Valine [cytosol]. L-valine transport via ABC system, encoded by (JKPJFFLP_02621 and JKPJFFLP_02797 and JKPJFFLP_02798 and JKPJFFLP_03558) or (JKPJFFLP_02623 and JKPJFFLP_03557 and JKPJFFLP_03558 and JKPJFFLP_04430).
- H+ [extracellular space] + Xanthine [extracellular space] -> H+ [cytosol] + Xanthine [cytosol]. Xanthine transport in via proton symport, encoded by JKPJFFLP_00866 or JKPJFFLP_04355.
- ATP [cytosol] + H2O [cytosol] + D-Xylose [extracellular space] -> ADP [cytosol] + H+ [cytosol] + Phosphate [cytosol] + D-Xylose [cytosol]. D-xylose transport via ABC system, encoded by JKPJFFLP_03808 or (JKPJFFLP_02418 and JKPJFFLP_02419) or (JKPJFFLP_03511 and JKPJFFLP_05148) or (JKPJFFLP_03807 and JKPJFFLP_03891 and JKPJFFLP_03941).
- H+ [extracellular space] + D-Xylose [extracellular space] -> H+ [cytosol] + D-Xylose [cytosol]. D-xylose transport in via proton symport, encoded by JKPJFFLP_03631 or JKPJFFLP_05015.
- ATP [cytosol] + H2O [cytosol] + R Acetoin [extracellular space] -> ADP [cytosol] + H+ [cytosol] + Phosphate [cytosol] + R Acetoin [cytosol]. Acetoin transport via ABC system, encoded by JKPJFFLP_02511 and JKPJFFLP_02512 and JKPJFFLP_05104.
- ATP [cytosol] + H2O [cytosol] + R Acetoin [cytosol] -> ADP [cytosol] + H+ [cytosol] + Phosphate [cytosol] + R Acetoin [extracellular space]. Acetoin efflux  via ABC system, encoded by JKPJFFLP_02511 and JKPJFFLP_02512 and JKPJFFLP_05104.
- ATP [cytosol] + H2O [cytosol] + Co2+ [extracellular space] -> ADP [cytosol] + Co2+ [cytosol] + H+ [cytosol] + Phosphate [cytosol]. Cobalt transport via ABC system, encoded by JKPJFFLP_00964 or JKPJFFLP_03500 or (JKPJFFLP_02157 and JKPJFFLP_02158 and JKPJFFLP_02159).
- Co2+ [cytosol] <-> Co2+ [extracellular space]. Cobalt (Co+2) transport via diffusion (extracellular to cytoplasm), encoded by JKPJFFLP_01909.
- ATP [cytosol] + H2O [cytosol] + D-Ribose [extracellular space] -> ADP [cytosol] + H+ [cytosol] + Phosphate [cytosol] + D-Ribose [cytosol]. D-ribose transport via ABC system (EC 3.6.3.17), encoded by JKPJFFLP_03808 or JKPJFFLP_04483 or (JKPJFFLP_03511 and JKPJFFLP_05148) or (JKPJFFLP_03939 and JKPJFFLP_03940) or (JKPJFFLP_03807 and JKPJFFLP_03809 and JKPJFFLP_03939 and JKPJFFLP_03944) or (JKPJFFLP_03939 and JKPJFFLP_04483 and JKPJFFLP_04493 and JKPJFFLP_04495) or (JKPJFFLP_03939 and JKPJFFLP_04483 and JKPJFFLP_04493 and JKPJFFLP_05323).
- ATP [cytosol] + H2O [cytosol] + D-Ribose [cytosol] -> ADP [cytosol] + H+ [cytosol] + Phosphate [cytosol] + D-Ribose [extracellular space]. D ribose transport out via ABC system, encoded by JKPJFFLP_03939 and JKPJFFLP_04483 and JKPJFFLP_04493 and JKPJFFLP_04495.
- Zinc [cytosol] + H+ [extracellular space] + Potassium [extracellular space] -> H+ [cytosol] + Potassium [cytosol] + Zinc [extracellular space]. Zinc transport out via antiport, encoded by JKPJFFLP_03248.
- ATP [cytosol] + H2O [cytosol] + Zinc [extracellular space] -> ADP [cytosol] + H+ [cytosol] + Phosphate [cytosol] + Zinc [cytosol]. Zinc transport via ABC system (EC 3.6.3.5), encoded by JKPJFFLP_03648 or JKPJFFLP_04526.

Genes: JKPJFFLP_00775, JKPJFFLP_01106, JKPJFFLP_02511, JKPJFFLP_02512, JKPJFFLP_05104, JKPJFFLP_01681, JKPJFFLP_02621, JKPJFFLP_02797, JKPJFFLP_02798, JKPJFFLP_03558, JKPJFFLP_02623, JKPJFFLP_03557, JKPJFFLP_04430, JKPJFFLP_03808, JKPJFFLP_04404, JKPJFFLP_03631, JKPJFFLP_03322, JKPJFFLP_01667, JKPJFFLP_01672, JKPJFFLP_04427, JKPJFFLP_01373, JKPJFFLP_00393, JKPJFFLP_03248, JKPJFFLP_03845, JKPJFFLP_03847, JKPJFFLP_03846, JKPJFFLP_00964, JKPJFFLP_03500, JKPJFFLP_02157, JKPJFFLP_02158, JKPJFFLP_02159, JKPJFFLP_01909, JKPJFFLP_03533, JKPJFFLP_03534, JKPJFFLP_05334, JKPJFFLP_03688, JKPJFFLP_04186, JKPJFFLP_02420, JKPJFFLP_03916, JKPJFFLP_00469, JKPJFFLP_03183, JKPJFFLP_00821, JKPJFFLP_00822, JKPJFFLP_00823, JKPJFFLP_01895, JKPJFFLP_01896, JKPJFFLP_03635, JKPJFFLP_04180, JKPJFFLP_04646, JKPJFFLP_02111, JKPJFFLP_02808, JKPJFFLP_03908, JKPJFFLP_00359, JKPJFFLP_02486, JKPJFFLP_03630, JKPJFFLP_03511, JKPJFFLP_05148, JKPJFFLP_03966, JKPJFFLP_02275, JKPJFFLP_02690, JKPJFFLP_02276, JKPJFFLP_00761, JKPJFFLP_04432, JKPJFFLP_00850, JKPJFFLP_00851, JKPJFFLP_00852, JKPJFFLP_00763, JKPJFFLP_03510, JKPJFFLP_03814, JKPJFFLP_03815, JKPJFFLP_03816, JKPJFFLP_03843, JKPJFFLP_04693, JKPJFFLP_03209, JKPJFFLP_01928, JKPJFFLP_03785, JKPJFFLP_04403, JKPJFFLP_05198, JKPJFFLP_05630, JKPJFFLP_05890, JKPJFFLP_00843, JKPJFFLP_01615, JKPJFFLP_04357, JKPJFFLP_05199, JKPJFFLP_04389, JKPJFFLP_04391, JKPJFFLP_04388, JKPJFFLP_01309, JKPJFFLP_03648, JKPJFFLP_01306, JKPJFFLP_02428, JKPJFFLP_02918, JKPJFFLP_02921, JKPJFFLP_04292, JKPJFFLP_04294, JKPJFFLP_04297, JKPJFFLP_04298, JKPJFFLP_01946, JKPJFFLP_02478, JKPJFFLP_03457, JKPJFFLP_03223, JKPJFFLP_00007, JKPJFFLP_00323, JKPJFFLP_00335, JKPJFFLP_00216, JKPJFFLP_04483, JKPJFFLP_03939, JKPJFFLP_03940, JKPJFFLP_03807, JKPJFFLP_03809, JKPJFFLP_03944, JKPJFFLP_04493, JKPJFFLP_04495, JKPJFFLP_05323, JKPJFFLP_00288, JKPJFFLP_01673, JKPJFFLP_04425, JKPJFFLP_04400, JKPJFFLP_00995, JKPJFFLP_00866, JKPJFFLP_04355, JKPJFFLP_02418, JKPJFFLP_02419, JKPJFFLP_03891, JKPJFFLP_03941, JKPJFFLP_05015, JKPJFFLP_04526

Subsystem: Transport